Cardiolipin Biosynthesis CL(a-13:0/14:0/18:0/i-21:0) (SMP0675201)

Organism: Rattus norvegicus
Category: Metabolite Pathway / Metabolic
Propagated by homology from SMP0230618

Summary
Cardiolipin (CL) is an important component of the inner mitochondrial membrane where it constitutes about 20% of the total lipid composition. It is essential for the optimal function of numerous enzymes that are involved in mitochondrial energy metabolism (Wikipedia). Cardiolipin biosynthesis occurs mainly in the mitochondria, but there also exists an alternative synthesis route for CDP-diacylglycerol that takes place in the endoplasmic reticulum. This second route may supplement this pathway. All membrane-localized enzymes are coloured dark green in the image. First, dihydroxyacetone phosphate (or glycerone phosphate) from glycolysis is used by the cytosolic enzyme glycerol-3-phosphate dehydrogenase [NAD(+)] to synthesize sn-glycerol 3-phosphate. Second, the mitochondrial outer membrane enzyme glycerol-3-phosphate acyltransferase esterifies an acyl-group to the sn-1 position of sn-glycerol 3-phosphate to form 1-acyl-sn-glycerol 3-phosphate (lysophosphatidic acid or LPA). Third, the enzyme 1-acyl-sn-glycerol-3-phosphate acyltransferase converts LPA into phosphatidic acid (PA or 1,2-diacyl-sn-glycerol 3-phosphate) by esterifying an acyl-group to the sn-2 position of the glycerol backbone. PA is then transferred to the inner mitochondrial membrane to continue cardiolipin synthesis. Fourth, magnesium-dependent phosphatidate cytidylyltransferase catalyzes the conversion of PA into CDP-diacylglycerol. Fifth, CDP-diacylglycerol--glycerol-3-phosphate 3-phosphatidyltransferase synthesizes phosphatidylglycerophosphate (PGP). Sixth, phosphatidylglycerophosphatase and protein-tyrosine phosphatase dephosphorylates PGP to form phosphatidylglycerol (PG). Last, cardiolipin synthase catalyzes the synthesis of cardiolipin by transferring a phosphatidyl group from a second CDP-diacylglycerol to PG. It requires a divalent metal cation cofactor.

References
PMID 15057822, PMID 22673903, PMID 15489334, PMID 15632090